# De Novo Triacylglycerol Biosynthesis TG(18:3(6Z,9Z,12Z)/18:3(9Z,12Z,15Z)/20:3(5Z,8Z,11Z)) (SMP0066884, PW067894)

Organism: Mus musculus
Category: Metabolite Pathway / Metabolic

## Description
A triglyceride (TG, triacylglycerol, TAG, or triacylglyceride) is an ester derived from glycerol and three fatty acids. Triglycerides are the main constituents of body fat in humans and other animals, as well as vegetable fat. They are also present in the blood to enable the bidirectional transference of adipose fat and blood glucose from the liver, and are a major component of human skin oils (Wikipedia). De novo biosynthesis of triglycerides is also known as the phosphatidic acid pathway, and it is mainly associated with the liver and adipose tissue. All membrane-localized enzymes are coloured dark green in the image. First, dihydroxyacetone phosphate (or glycerone phosphate) from glycolysis is used by the cytosolic enzyme glycerol-3-phosphate dehydrogenase [NAD(+)] to synthesize sn-glycerol 3-phosphate. Second, the mitochondrial outer membrane enzyme glycerol-3-phosphate acyltransferase esterifies an acyl-group to the sn-1 position of sn-glycerol 3-phosphate to form 1-acyl-sn-glycerol 3-phosphate (lysophosphatidic acid or LPA). The next three steps are localized to the endoplasmic reticulum membrane. The enzyme 1-acyl-sn-glycerol-3-phosphate acyltransferase converts LPA into phosphatidic acid (1,2-diacyl-sn-glycerol 3-phosphate) by esterifying an acyl-group to the sn-2 position of the glycerol backbone. Next, magnesium-dependent phosphatidate phosphatase catalyzes the conversion of phosphatidic acid into diacylglycerol. Last, the enzyme diacylglycerol O-acyltransferase synthesizes triacylglycerol from diacylglycerol and a fatty acyl-CoA.

## Reactions and transport
1. NADH + Dihydroxyacetone phosphate + Hydrogen Ion => NAD + Glycerol 3-phosphate; catalysed by Glycerol-3-phosphate dehydrogenase [NAD(+)], cytoplasmic (Gpd1)
2. gamma-Linolenoyl-CoA + Glycerol 3-phosphate => Coenzyme A + LPA(18:3(6Z,9Z,12Z)/0:0); catalysed by Glycerol-3-phosphate acyltransferase 1, mitochondrial (Gpam)
3. Transport: LPA(18:3(6Z,9Z,12Z)/0:0) [Mitochondrial Outer Membrane] => LPA(18:3(6Z,9Z,12Z)/0:0) [Endoplasmic Reticulum Membrane]
4. alpha-Linolenoyl-CoA + LPA(18:3(6Z,9Z,12Z)/0:0) => Coenzyme A + PA(18:3(6Z,9Z,12Z)/18:3(9Z,12Z,15Z)); catalysed by 1-acyl-sn-glycerol-3-phosphate acyltransferase beta (Agpat2)
5. Water + PA(18:3(6Z,9Z,12Z)/18:3(9Z,12Z,15Z)) => DG(18:3(6Z,9Z,12Z)/18:3(9Z,12Z,15Z)/0:0) + Phosphate; catalysed by Phosphatidate phosphatase LPIN1 (Lpin1)
6. DG(18:3(6Z,9Z,12Z)/18:3(9Z,12Z,15Z)/0:0) + Meadoyl-CoA => Coenzyme A + TG(18:3(6Z,9Z,12Z)/18:3(9Z,12Z,15Z)/20:3(5Z,8Z,11Z)); catalysed by Diacylglycerol O-acyltransferase 1 (Dgat1)

## Linked pathways
Glycolysis via Dihydroxyacetone phosphate

## Proteins
Diacylglycerol O-acyltransferase 1 (Dgat1, Q9Z2A7); Glycerol-3-phosphate acyltransferase 1, mitochondrial (Gpam, Q61586); Phosphatidate phosphatase LPIN1 (Lpin1, Q91ZP3); 1-acyl-sn-glycerol-3-phosphate acyltransferase beta (Agpat2, Q8K3K7); Glycerol-3-phosphate dehydrogenase [NAD(+)], cytoplasmic (Gpd1, P13707)

## Metabolites
Coenzyme A; DG(18:3(6Z,9Z,12Z)/18:3(9Z,12Z,15Z)/0:0); Dihydroxyacetone phosphate; Glycerol 3-phosphate; Hydrogen Ion; LPA(18:3(6Z,9Z,12Z)/0:0); Meadoyl-CoA; NAD; NADH; PA(18:3(6Z,9Z,12Z)/18:3(9Z,12Z,15Z)); Phosphate; TG(18:3(6Z,9Z,12Z)/18:3(9Z,12Z,15Z)/20:3(5Z,8Z,11Z)); Water; alpha-Linolenoyl-CoA; gamma-Linolenoyl-CoA

## References
PMID 8944226, PMID 3027100, PMID 3755721, PMID 3015943, PMID 11792863, PMID 11138012, PMID 16141072